blankName (saracardoso/Metabolic_Models): Beta oxidation of unsaturated fatty acids (n-7) (mitochondrial)
Organism: Homo sapiens
17 reactions and 14 genes.

1. MAR03240, EC 1.3.8.7, 1.3.8.8, 1.3.8.9, 1.3.99.-
   (13Z)-eicosenoyl-CoA + FAD => FADH2 + trans,cis-2,13-eicosadienoyl-CoA  (mitochondria)
   Genes: ACADVL or ACADL or ACADM or ACAD9

2. MAR03241, EC 4.2.1.17
   H2O + trans,cis-2,13-eicosadienoyl-CoA => 3(S)-hydroxy-13-cis-eicosenoyl-CoA  (mitochondria)
   Genes: HADHA and EHHADH and ECHS1

3. MAR03242, EC 1.1.1.35, 1.1.1.211
   3(S)-hydroxy-13-cis-eicosenoyl-CoA + NAD+ => 3-oxo-13-cis-eicosenoyl-CoA + H+ + NADH  (mitochondria)
   Genes: HSD17B10 and HADHA and HADH

4. MAR03243, EC 2.3.1.16, 1.1.1.211
   3-oxo-13-cis-eicosenoyl-CoA + CoA => acetyl-CoA + cis-vaccenoyl-CoA  (mitochondria)
   Genes: HADHA and HADHB and ACAA2

5. MAR03244, EC 1.3.8.7, 1.3.8.8, 1.3.8.9, 1.3.99.-
   cis-vaccenoyl-CoA + FAD => FADH2 + trans,cis-octadeca-2,11-dienoyl-CoA  (mitochondria)
   Genes: ACADVL or ACADL or ACADM or ACAD9

6. MAR03245, EC 4.2.1.17
   H2O + trans,cis-octadeca-2,11-dienoyl-CoA => (S)-3-hydroxy-11-cis-octadecenoyl-CoA  (mitochondria)
   Genes: HADHA and EHHADH and ECHS1

7. MAR03246, EC 1.1.1.35, 1.1.1.211
   (S)-3-hydroxy-11-cis-octadecenoyl-CoA + NAD+ => 3-oxo-11-cis-octadecenoyl-CoA + H+ + NADH  (mitochondria)
   Genes: HSD17B10 and HADHA and HADH

8. MAR03247, EC 2.3.1.16, 1.1.1.211
   3-oxo-11-cis-octadecenoyl-CoA + CoA => acetyl-CoA + palmitoleoyl-CoA  (mitochondria)
   Genes: HADHA and HADHB and ACAA2

9. MAR03250, EC 1.3.8.7, 1.3.8.8, 1.3.8.9, 1.3.99.-
   FAD + palmitoleoyl-CoA => FADH2 + trans,cis-hexadeca-2,9-dienoyl-CoA  (mitochondria)
   Genes: ACADVL or ACADL or ACADM or ACAD9
   Evidence: PMID 1047780, 8973539, 11135616

10. MAR03252, EC 4.2.1.17
   H2O + trans,cis-hexadeca-2,9-dienoyl-CoA => (S)-3-hydroxypalmitoleoyl-CoA  (mitochondria)
   Genes: HADHA and EHHADH and ECHS1
   Evidence: PMID 9920399, 10407780, 9568246, 7923814

11. MAR03254, EC 1.1.1.35, 1.1.1.211
   (S)-3-hydroxypalmitoleoyl-CoA + NAD+ => 3-oxopalmitoleoyl-CoA + H+ + NADH  (mitochondria)
   Genes: HSD17B10 and HADHA and HADH
   Evidence: PMID 7923814, 8319713, 11427448, 9920399

12. MAR03256, EC 2.3.1.16, 1.1.1.211
   3-oxopalmitoleoyl-CoA + CoA => (7Z)-tetradecenoyl-CoA + acetyl-CoA  (mitochondria)
   Genes: HADHA and HADHB and ACAA2
   Evidence: PMID 7923814, 9920399, 9568246

13. MAR03258, EC 1.3.8.7, 1.3.8.8, 1.3.8.9, 1.3.99.-
   (7Z)-tetradecenoyl-CoA + FAD => FADH2 + trans,cis-myristo-2,7-dienoyl-CoA  (mitochondria)
   Genes: ACADVL or ACADL or ACADM or ACAD9
   Evidence: PMID 1047780, 8973539, 11135616

14. MAR03260, EC 4.2.1.17
   H2O + trans,cis-myristo-2,7-dienoyl-CoA => cis-(3S)-hydroxytetradec-7-enoyl-CoA  (mitochondria)
   Genes: HADHA and EHHADH and ECHS1
   Evidence: PMID 9568246, 7923814, 9920399, 10407780

15. MAR03262, EC 1.1.1.35, 1.1.1.211
   cis-(3S)-hydroxytetradec-7-enoyl-CoA + NAD+ => 3-oxomyrist-7-enoyl-CoA + H+ + NADH  (mitochondria)
   Genes: HSD17B10 and HADHA and HADH
   Evidence: PMID 8319713, 11427448, 9920399, 7923814

16. MAR03264, EC 2.3.1.16, 1.1.1.211
   3-oxomyrist-7-enoyl-CoA + CoA => (5Z)-dodecenoyl-CoA + acetyl-CoA  (mitochondria)
   Genes: HADHA and HADHB and ACAA2
   Evidence: PMID 9920399, 9568246, 7923814

17. MAR03272, EC 5.3.3.8, 5.3.3.-
   (2E)-dodecenoyl-CoA <=> (5Z)-dodecenoyl-CoA  (mitochondria)
   Genes: ECH1 or ECI1 or ECI2
   Evidence: PMID 8486162
   KEGG R04100; MetaNetX MNXR108657, MNXR97183